Taurine and hypotaurine metabolism - Curtobacterium sp. MR_MD2014
KEGG pathway cum00430
Organism: Curtobacterium sp. MR_MD2014 (Prokaryotes > Bacteria > Actinomycetota > Curtobacterium)
Genes are placed on KEGG's reference pathway by orthology. The organism may not use every step.
Class: Metabolism > Metabolism of other amino acids

Phosphate acetyltransferase-acetate kinase pathway, acetyl-CoA => acetate (module M00579, complete in this genome):
1. Acetyl-CoA <=> Acetyl phosphate. Acetyl-CoA + Orthophosphate <=> CoA + Acetyl phosphate (R00230, EC 2.3.1.8). Catalysed by phosphate acetyltransferase: NI26_10845.
2. Acetyl phosphate <=> Acetate. ATP + Acetate <=> ADP + Acetyl phosphate (R00315, EC 2.7.2.1). Catalysed by acetate kinase: NI26_10840.

Further reactions:
- Taurine => 5-L-Glutamyl-taurine. (5-L-Glutamyl)-peptide + Taurine <=> Peptide + 5-L-Glutamyl-taurine (R01687, EC 2.3.2.2). Catalysed by gamma-glutamyltranspeptidase / glutathione hydrolase: NI26_01390.
- L-Alanine <=> Pyruvate. L-Alanine + NAD+ + H2O <=> Pyruvate + Ammonia + NADH + H+ (R00396, EC 1.4.1.1). Catalysed by alanine dehydrogenase: NI26_11750.

Modules complete in this genome:
- Phosphate acetyltransferase-acetate kinase pathway, acetyl-CoA => acetate (M00579)
